MPB_bin_000002 (msysbio/microbetag): Sulfur metabolism
Organism: an organism or community that the file does not name
3 reactions and 1 gene.
The model file names no subsystems; reactions are grouped by the subsystem or pathway that their identifiers have in BiGG, VMH, KEGG or MetaCyc, so a group may be only a fragment of its pathway.

reaction | equation | compartment | EC | gene rule | PMID
Adenosine 5'-phosphosulfate reductase; | Adenosine 5'-phosphosulfate + Reduced thioredoxin -> AMP + 2 H+ + Sulfite + Oxidized thioredoxin | cytosol | 1.8.4.10 | MPB_bin_000002_contig_000001_795 | -
FMNH2 dependent monooxygenase | Reduced FMN + O2 + Taurine -> Aminoacetaldehyde + FMN C17H19N4O9P + H2O + H+ + Sulfite | cytosol | - | - | -
PAPSSH | 2 H+ + Adenosine 3',5'-bisphosphate + Sulfate <-> H2O + 3'-Phosphoadenylyl sulfate | cytosol | 3.6.2.2 | - | -